Cysteine and methionine metabolism - Bradyrhizobium japonicum USDA 6
KEGG pathway bju00270
Organism: Bradyrhizobium japonicum USDA 6 (Prokaryotes > Bacteria > Alphaproteobacteria > Bradyrhizobium)
Projected from a reference pathway through KEGG orthologs, so not all of it need apply to this organism.
Class: Metabolism > Amino acid metabolism

Cysteine and methionine are sulfur-containing amino acids. Cysteine is synthesized from serine through different pathways in different organism groups. In bacteria and plants, cysteine is converted from serine (via acetylserine) by transfer of hydrogen sulfide. In animals, methionine-derived homocysteine is used as sulfur source and its condensation product with serine (cystathionine) is converted to cysteine. Cysteine is metabolized to pyruvate in multiple routes. Methionine is an essential amino acid, which animals cannot synthesize. In bacteria and plants, methionine is synthesized from aspartate. S-Adenosylmethionine (SAM), synthesized from methionine and ATP, is a methyl group donor in many important transfer reactions including DNA methylation for regulation of gene expression. SAM may also be used to regenerate methionine in the methionine salvage pathway.

Cysteine biosynthesis, serine => cysteine (module M00021, complete in this genome):
Step 1: L-Serine <=> O-Acetyl-L-serine. L-Serine + Acetyl-CoA <=> O-Acetyl-L-serine + CoA (R00586, EC 2.3.1.30). Catalysed by serine O-acetyltransferase: BJ6T_74670, BJ6T_41610, BJ6T_22570.
Step 2: O-Acetyl-L-serine + Hydrogen sulfide => L-Cysteine. O-Acetyl-L-serine + Hydrogen sulfide <=> L-Cysteine + Acetate (R00897, EC 2.5.1.47). Catalysed by cysteine synthase: BJ6T_53350, BJ6T_02540, BJ6T_50430, BJ6T_61010.

Methionine biosynthesis, aspartate => homoserine => methionine (module M00017, partly present):
Step 1: L-Aspartate => 4-Phospho-L-aspartate. ATP + L-Aspartate <=> ADP + 4-Phospho-L-aspartate (R00480, EC 2.7.2.4). Catalysed by aspartate kinase: BJ6T_02270, BJ6T_32080, BJ6T_71290.
Step 2: 4-Phospho-L-aspartate => L-Aspartate 4-semialdehyde. L-Aspartate 4-semialdehyde + Orthophosphate + NADP+ <=> 4-Phospho-L-aspartate + NADPH + H+ (R02291, EC 1.2.1.11). Catalysed by aspartate-semialdehyde dehydrogenase: BJ6T_04700, BJ6T_50370.
Step 3: L-Aspartate 4-semialdehyde <=> L-Homoserine. L-Homoserine + NAD+ <=> L-Aspartate 4-semialdehyde + NADH + H+ (R01773, EC 1.1.1.3). Catalysed by homoserine dehydrogenase: BJ6T_54490. Alternatively: L-Homoserine + NADP+ <=> L-Aspartate 4-semialdehyde + NADPH + H+ (R01775, EC 1.1.1.3). Catalysed by homoserine dehydrogenase: BJ6T_54490.
Step 4: L-Homoserine <=> O-Succinyl-L-homoserine. Succinyl-CoA + L-Homoserine <=> CoA + O-Succinyl-L-homoserine (R01777, EC 2.3.1.46). Catalysed by homoserine O-acetyltransferase/O-succinyltransferase: BJ6T_15030, BJ6T_84870, BJ6T_27470; homoserine O-succinyltransferase/O-acetyltransferase: BJ6T_02590.
Step 5: O-Succinyl-L-homoserine => L-Cystathionine. Reaction R03260. No gene is listed for this step.
Step 6: From the product of step 3: L-Homoserine => O-Phospho-L-homoserine. Reaction R01771. No gene is listed for this step.
Step 7: O-Phospho-L-homoserine => L-Cystathionine. Reaction R13363. No gene is listed for this step.
Step 8: L-Cystathionine => L-Homocysteine. L-Cystathionine + H2O <=> L-Homocysteine + Ammonia + Pyruvate (R01286, EC 4.4.1.13). Catalysed by cysteine-S-conjugate beta-lyase: BJ6T_53400.
Step 9: L-Homocysteine => L-Methionine. 5-Methyltetrahydrofolate + L-Homocysteine <=> Tetrahydrofolate + L-Methionine (R00946, EC 2.1.1.13). Catalysed by 5-methyltetrahydrofolate--homocysteine methyltransferase: BJ6T_84290. Alternatively: 5-Methyltetrahydropteroyltri-L-glutamate + L-Homocysteine <=> Tetrahydropteroyltri-L-glutamate + L-Methionine (R04405, EC 2.1.1.14). Catalysed by 5-methyltetrahydropteroyltriglutamate--homocysteine methyltransferase: BJ6T_63900, BJ6T_41330, BJ6T_77870.

Methionine degradation (module M00035, partly present):
Step 1: L-Methionine => S-Adenosyl-L-methionine. Orthophosphate + Diphosphate + S-Adenosyl-L-methionine <=> ATP + L-Methionine + H2O (R00177, EC 2.5.1.6). Catalysed by S-adenosylmethionine synthetase: BJ6T_37580.
Step 2: S-Adenosyl-L-methionine => S-Adenosyl-L-homocysteine. S-Adenosyl-L-methionine + DNA cytosine <=> S-Adenosyl-L-homocysteine + 5-Methylcytosine in DNA (R04858, EC 2.1.1.37). Catalysed by DNA (cytosine-5)-methyltransferase 1: BJ6T_82350.
Step 3: S-Adenosyl-L-homocysteine => L-Homocysteine. S-Adenosyl-L-homocysteine + H2O <=> Adenosine + L-Homocysteine (R00192, EC 3.13.2.1). Catalysed by adenosylhomocysteinase: BJ6T_37590.
Step 4: L-Serine + L-Homocysteine => L-Cystathionine. Reaction R01290. No gene is listed for this step.

Further reactions:
5'-Methylthioadenosine => 5-Methylthio-D-ribose. 5'-Methylthioadenosine + H2O <=> Adenine + 5-Methylthio-D-ribose (R01401, EC 3.2.2.9). Catalysed by adenosylhomocysteine nucleosidase: BJ6T_00810, BJ6T_67620.
5-Methylthio-D-ribose => S-Methyl-5-thio-D-ribose 1-phosphate. ATP + 5-Methylthio-D-ribose <=> ADP + S-Methyl-5-thio-D-ribose 1-phosphate (R04143, EC 2.7.1.100). Catalysed by 5-methylthioribose kinase: BJ6T_47900.
5'-Methylthioadenosine => S-Methyl-5-thio-D-ribose 1-phosphate. 5'-Methylthioadenosine + Orthophosphate <=> Adenine + S-Methyl-5-thio-D-ribose 1-phosphate (R01402, EC 2.4.2.28). Catalysed by 5'-methylthioadenosine phosphorylase: BJ6T_09800; purine-nucleoside/S-methyl-5'-thioadenosine phosphorylase / adenosine deaminase: BJ6T_18530.
S-Methyl-5-thio-D-ribose 1-phosphate <=> S-Methyl-5-thio-D-ribulose 1-phosphate (R04420, EC 5.3.1.23). Catalysed by methylthioribose-1-phosphate isomerase: BJ6T_09810.
S-Adenosyl-L-homocysteine => S-Ribosyl-L-homocysteine. S-Adenosyl-L-homocysteine + H2O <=> S-Ribosyl-L-homocysteine + Adenine (R00194, EC 3.2.2.9). Catalysed by adenosylhomocysteine nucleosidase: BJ6T_00810, BJ6T_67620.
L-Methionine => Methanethiol. L-Methionine + H2O <=> Methanethiol + Ammonia + 2-Oxobutanoate (R00654, EC 4.4.1.11). Catalysed by methionine-gamma-lyase: BJ6T_37980.
Methanethiol => L-Methionine. O-Acetyl-L-homoserine + Methanethiol <=> L-Methionine + Acetate (R00651, EC 2.5.1.49). Catalysed by O-acetylhomoserine (thiol)-lyase: BJ6T_12970, BJ6T_77770, BJ6T_02600, BJ6T_47210.
S-Adenosyl-L-methionine => N-Acyl-L-homoserine lactone + 5'-Methylthioadenosine. Acyl-[acyl-carrier protein] + S-Adenosyl-L-methionine <=> Acyl-carrier protein + 5'-Methylthioadenosine + N-Acyl-L-homoserine lactone (R08940, EC 2.3.1.184). Catalysed by acyl homoserine lactone synthase: BJ6T_20600.
L-Homoserine => O-Acetyl-L-homoserine. Acetyl-CoA + L-Homoserine <=> CoA + O-Acetyl-L-homoserine (R01776, EC 2.3.1.31). Catalysed by homoserine O-acetyltransferase/O-succinyltransferase: BJ6T_15030, BJ6T_84870, BJ6T_27470; homoserine O-succinyltransferase/O-acetyltransferase: BJ6T_02590.
O-Acetyl-L-homoserine => L-Homocysteine. O-Acetyl-L-homoserine + Hydrogen sulfide <=> L-Homocysteine + Acetate (R01287, EC 2.5.1.49). Catalysed by O-acetylhomoserine (thiol)-lyase: BJ6T_12970, BJ6T_77770, BJ6T_02600, BJ6T_47210.
O-Acetyl-L-homoserine => L-Homocysteine. O-Acetyl-L-homoserine + Thiosulfate + Thioredoxin + H+ <=> L-Homocysteine + Sulfite + Thioredoxin disulfide + Acetate (R02026). Catalysed by O-acetylhomoserine (thiol)-lyase: BJ6T_12970, BJ6T_77770, BJ6T_02600, BJ6T_47210.
2-Oxobutanoate <=> (S)-2-Aminobutanoate. (S)-2-Aminobutanoate + 2-Oxoglutarate <=> 2-Oxobutanoate + L-Glutamate (R10991, EC 2.6.1.42). Catalysed by branched-chain amino acid aminotransferase: BJ6T_02480, BJ6T_18310.
(S)-2-Aminobutanoate => gamma-L-Glutamyl-L-2-aminobutyrate. ATP + L-Glutamate + (S)-2-Aminobutanoate <=> ADP + Orthophosphate + gamma-L-Glutamyl-L-2-aminobutyrate (R10993, EC 6.3.2.2). Catalysed by glutamate---cysteine ligase: BJ6T_87180.
gamma-L-Glutamyl-L-2-aminobutyrate => Ophthalmate. ATP + gamma-L-Glutamyl-L-2-aminobutyrate + Glycine <=> ADP + Orthophosphate + Ophthalmate (R10994, EC 6.3.2.3). Catalysed by glutathione synthase: BJ6T_06350.
O-Succinyl-L-homoserine => L-Homocysteine. O-Succinyl-L-homoserine + Hydrogen sulfide <=> L-Homocysteine + Succinate (R01288, EC 2.5.1.-). Catalysed by O-succinylhomoserine sulfhydrylase: BJ6T_11350.
L-Cysteine <=> Pyruvate. L-Cysteine + H2O <=> Hydrogen sulfide + Pyruvate + Ammonia (R00782, EC 4.4.1.13). Catalysed by cysteine-S-conjugate beta-lyase: BJ6T_53400.
3-Sulfino-L-alanine => 3-Sulfinylpyruvate. 3-Sulfino-L-alanine + 2-Oxoglutarate <=> 3-Sulfinylpyruvate + L-Glutamate (R02619, EC 2.6.1.1). Catalysed by aspartate aminotransferase: BJ6T_25950, BJ6T_18880.
Mercaptopyruvate => Pyruvate. Mercaptopyruvate + Thioredoxin <=> Hydrogen sulfide + Pyruvate + Thioredoxin disulfide (R03105, EC 2.8.1.2). Catalysed by thiosulfate/3-mercaptopyruvate sulfurtransferase: BJ6T_27310, BJ6T_72620.
L-Cysteine <=> Mercaptopyruvate. L-Cysteine + 2-Oxoglutarate <=> Mercaptopyruvate + Glutamate (R00896, EC 2.6.1.1). Catalysed by aspartate aminotransferase: BJ6T_25950, BJ6T_18880.
L-Cysteate <=> 3-Sulfopyruvate. L-Cysteate + 2-Oxoglutarate <=> 3-Sulfopyruvate + L-Glutamate (R02433, EC 2.6.1.1). Catalysed by aspartate aminotransferase: BJ6T_25950, BJ6T_18880.
L-Cystine => Thiocysteine. L-Cystine + H2O <=> Pyruvate + Ammonia + Thiocysteine (R02408, EC 4.4.1.13). Catalysed by cysteine-S-conjugate beta-lyase: BJ6T_53400.
O-Phospho-L-serine <=> 3-Phosphonooxypyruvate. O-Phospho-L-serine + 2-Oxoglutarate <=> 3-Phosphonooxypyruvate + L-Glutamate (R04173, EC 2.6.1.52). Catalysed by phosphoserine aminotransferase: BJ6T_19060.
3-Phosphonooxypyruvate <=> 3-Phospho-D-glycerate. 3-Phospho-D-glycerate + NAD+ <=> 3-Phosphonooxypyruvate + NADH + H+ (R01513, EC 1.1.1.95). Catalysed by D-3-phosphoglycerate dehydrogenase / 2-oxoglutarate reductase: BJ6T_68470, BJ6T_23510, BJ6T_25930, BJ6T_65850, BJ6T_28860, BJ6T_51250, BJ6T_12610, BJ6T_19070.
O-Phospho-L-serine => L-Cysteine. O-Phospho-L-serine + Hydrogen sulfide <=> L-Cysteine + Orthophosphate (R07274, EC 2.5.1.47). Catalysed by cysteine synthase: BJ6T_53350, BJ6T_02540, BJ6T_50430, BJ6T_61010.
1-Aminocyclopropane-1-carboxylate => 2-Oxobutanoate. 1-Aminocyclopropane-1-carboxylate + H2O <=> 2-Oxobutanoate + Ammonia (R00997, EC 3.5.99.7). Catalysed by 1-aminocyclopropane-1-carboxylate deaminase: BJ6T_02560.
(2R)-3-Sulfolactate <=> 3-Sulfopyruvate. (2R)-3-Sulfolactate + NAD+ <=> 3-Sulfopyruvate + NADH + H+ (R07136, EC 1.1.1.37). Catalysed by malate dehydrogenase: BJ6T_04250.

Compounds on the reference map, across all species:
S-Adenosyl-L-methionine; S-Adenosyl-L-homocysteine; Pyruvate; L-Alanine; L-Aspartate; Glutathione; Sulfate; L-Serine; L-Methionine; Sulfite; L-Cysteine; 2-Oxobutanoate; L-Homocysteine; 5'-Methylthioadenosine; 3-Phospho-D-glycerate; L-Homoserine; Hydrogen sulfide; Methanethiol; L-Aspartate 4-semialdehyde; L-Cystine; L-Cysteate; 3-Sulfino-L-alanine; D-Cysteine; Mercaptopyruvate; O-Acetyl-L-serine; O-Phospho-L-serine; O-Acetyl-L-homoserine; O-Phospho-L-homoserine; O-Succinyl-L-homoserine; S-Adenosylmethioninamine; 4-Methylthio-2-oxobutanoic acid; 1-Aminocyclopropane-1-carboxylate; L-Homocystine; Thiocysteine; Dehydroalanine; L-Cystathionine; (S)-2-Aminobutanoate; L-Methionine S-oxide; 4-Phospho-L-aspartate; 5-Methylthio-D-ribose; N-Formylmethionine; 3-Phosphonooxypyruvate; S-Inosyl-L-homocysteine; S-Ribosyl-L-homocysteine; S-Methyl-5-thio-D-ribose 1-phosphate; S-Methyl-5-thio-D-ribulose 1-phosphate; Nicotianamine; Aminoacyl-L-methionine; S-Glutathionyl-L-cysteine; 3-Sulfinylpyruvate; 3-Sulfopyruvate; 3-Mercaptolactate; S-Sulfo-L-cysteine; Ethylene; 3-(Methylthio)propanoate; Sulfur dioxide; 1-Deoxy-D-xylulose 5-phosphate; HSO3-; (S)-3-Sulfolactate; (2R)-3-Sulfolactate; 1,2-Dihydroxy-5-(methylthio)pent-1-en-3-one; 2,3-Diketo-5-methylthiopentyl-1-phosphate; 2-Hydroxy-3-keto-5-methylthiopentenyl-1-phosphate; N-Acyl-L-homoserine lactone; 5'-S-Methyl-5'-thioinosine; gamma-L-Glutamyl-L-2-aminobutyrate; Ophthalmate; S-Methyl-1-thio-D-xylulose 5-phosphate

Modules complete in this genome:
Cysteine biosynthesis, serine => cysteine (M00021)

Related pathways:
Glycolysis / Gluconeogenesis; Alanine, aspartate and glutamate metabolism; Glycine, serine and threonine metabolism; Valine, leucine and isoleucine biosynthesis; Taurine and hypotaurine metabolism; Glutathione metabolism; Pyruvate metabolism; Propanoate metabolism; Pantothenate and CoA biosynthesis; Terpenoid backbone biosynthesis; Sulfur metabolism
